Pathway: Biosynthesis of cofactors - Novilysobacter luteus (part 1 of 2)
KEGG pathway llz01240
Organism: Novilysobacter luteus (Prokaryotes > Bacteria > other Gammaproteobacteria > Novilysobacter)
The steps and any description are KEGG's general ones. This genome's genes are matched to them by orthology.
Class: Pathway map

Heme biosynthesis, plants and bacteria, glutamate => heme (module M00121, complete in this genome):
1) L-Glutamate => L-Glutamyl-tRNA(Glu). tRNA(Glu) + L-Glutamate + ATP <=> L-Glutamyl-tRNA(Glu) + Diphosphate + AMP (R05578, EC 6.1.1.17). Catalysed by glutamyl-tRNA synthetase: gltX (LYB30171_02009).
2) L-Glutamyl-tRNA(Glu) => (S)-4-Amino-5-oxopentanoate. L-Glutamyl-tRNA(Glu) + NADPH + H+ <=> (S)-4-Amino-5-oxopentanoate + tRNA(Glu) + NADP+ (R04109, EC 1.2.1.70). Catalysed by glutamyl-tRNA reductase: hemA (LYB30171_02094).
3) (S)-4-Amino-5-oxopentanoate => 5-Aminolevulinate. 5-Aminolevulinate <=> (S)-4-Amino-5-oxopentanoate (R02272, EC 5.4.3.8). Catalysed by glutamate-1-semialdehyde 2,1-aminomutase: hemL (LYB30171_00568).
4) 5-Aminolevulinate => Porphobilinogen. 2 5-Aminolevulinate <=> Porphobilinogen + 2 H2O (R00036, EC 4.2.1.24). Catalysed by porphobilinogen synthase: hemB (LYB30171_00204).
5) Porphobilinogen => Hydroxymethylbilane. 4 Porphobilinogen + H2O <=> Hydroxymethylbilane + 4 Ammonia (R00084, EC 2.5.1.61). Catalysed by hydroxymethylbilane synthase: hemC (LYB30171_02433).
6) Hydroxymethylbilane => Uroporphyrinogen III. Hydroxymethylbilane <=> Uroporphyrinogen III + H2O (R03165, EC 4.2.1.75). Catalysed by uroporphyrinogen-III synthase: LYB30171_00136.
7) Uroporphyrinogen III => Coproporphyrinogen III. Uroporphyrinogen III <=> Coproporphyrinogen III + 4 CO2 (R03197, EC 4.1.1.37). Catalysed by uroporphyrinogen decarboxylase: hemE (LYB30171_00771).
8) Coproporphyrinogen III => Protoporphyrinogen IX. Coproporphyrinogen III + Oxygen <=> Protoporphyrinogen IX + 2 CO2 + 2 H2O (R03220, EC 1.3.3.3). Catalysed by coproporphyrinogen III oxidase: hemF (LYB30171_00347). Alternatively: Coproporphyrinogen III + 2 S-Adenosyl-L-methionine <=> Protoporphyrinogen IX + 2 CO2 + 2 L-Methionine + 2 5'-Deoxyadenosine (R06895, EC 1.3.98.3). Catalysed by oxygen-independent coproporphyrinogen III oxidase: hemN (LYB30171_00486).
9) Protoporphyrinogen IX => Protoporphyrin. Protoporphyrinogen IX + 3 Acceptor <=> Protoporphyrin + 3 Reduced acceptor (R12605, EC 1.3.99.-). Catalysed by protoporphyrinogen IX oxidase: LYB30171_01965.
10) Protoporphyrin => Heme. Protoporphyrin + Fe2+ <=> Heme + 2 H+ (R00310, EC 4.98.1.1). Catalysed by protoporphyrin/coproporphyrin ferrochelatase: hemH (LYB30171_00120).

Pimeloyl-ACP biosynthesis, BioC-BioH pathway, malonyl-ACP => pimeloyl-ACP (module M00572, complete in this genome):
1) Malonyl-[acyl-carrier protein] => Malonyl-[acp] methyl ester. S-Adenosyl-L-methionine + Malonyl-[acyl-carrier protein] <=> S-Adenosyl-L-homocysteine + Malonyl-[acp] methyl ester (R09543, EC 2.1.1.197). Catalysed by malonyl-CoA O-methyltransferase: bioC (LYB30171_00098).
2) Malonyl-[acp] methyl ester => 3-Ketoglutaryl-[acp] methyl ester. Malonyl-[acp] methyl ester + Malonyl-[acyl-carrier protein] <=> 3-Ketoglutaryl-[acp] methyl ester + CO2 + Acyl-carrier protein (R10115, EC 2.3.1.179, 2.3.1.41). Catalysed by 3-oxoacyl-[acyl-carrier-protein] synthase I: LYB30171_00220, fabB (LYB30171_00473); 3-oxoacyl-[acyl-carrier-protein] synthase II: fabF (LYB30171_00977).
3) 3-Ketoglutaryl-[acp] methyl ester => 3-Hydroxyglutaryl-[acp] methyl ester. 3-Ketoglutaryl-[acp] methyl ester + NADPH + H+ <=> 3-Hydroxyglutaryl-[acp] methyl ester + NADP+ (R10116, EC 1.1.1.100). Catalysed by 3-oxoacyl-[acyl-carrier protein] reductase: fabG_1 (LYB30171_00215), fabG_3 (LYB30171_00975), tsaC1 (LYB30171_01455).
4) 3-Hydroxyglutaryl-[acp] methyl ester => Enoylglutaryl-[acp] methyl ester. 3-Hydroxyglutaryl-[acp] methyl ester <=> Enoylglutaryl-[acp] methyl ester + H2O (R10117, EC 4.2.1.59). Catalysed by 3-hydroxyacyl-[acyl-carrier-protein] dehydratase: fabZ (LYB30171_01748).
5) Enoylglutaryl-[acp] methyl ester => Glutaryl-[acp] methyl ester. Enoylglutaryl-[acp] methyl ester + NADPH + H+ <=> Glutaryl-[acp] methyl ester + NADP+ (R10118, EC 1.3.1.10). Catalysed by enoyl-[acyl-carrier protein] reductase I: fabI (LYB30171_01811).
6) Glutaryl-[acp] methyl ester => 3-Ketopimeloyl-[acp] methyl ester. Glutaryl-[acp] methyl ester + Malonyl-[acyl-carrier protein] <=> 3-Ketopimeloyl-[acp] methyl ester + CO2 + Acyl-carrier protein (R10119, EC 2.3.1.179, 2.3.1.41). Catalysed by 3-oxoacyl-[acyl-carrier-protein] synthase I: LYB30171_00220, fabB; 3-oxoacyl-[acyl-carrier-protein] synthase II: fabF.
7) 3-Ketopimeloyl-[acp] methyl ester => 3-Hydroxypimeloyl-[acp] methyl ester. 3-Ketopimeloyl-[acp] methyl ester + NADPH + H+ <=> 3-Hydroxypimeloyl-[acp] methyl ester + NADP+ (R10120, EC 1.1.1.100). Catalysed by 3-oxoacyl-[acyl-carrier protein] reductase: fabG_1, fabG_3, tsaC1.
8) 3-Hydroxypimeloyl-[acp] methyl ester => Enoylpimeloyl-[acp] methyl ester. 3-Hydroxypimeloyl-[acp] methyl ester <=> Enoylpimeloyl-[acp] methyl ester + H2O (R10121, EC 4.2.1.59). Catalysed by 3-hydroxyacyl-[acyl-carrier-protein] dehydratase: fabZ.
9) Enoylpimeloyl-[acp] methyl ester => Pimeloyl-[acyl-carrier protein] methyl ester. Enoylpimeloyl-[acp] methyl ester + NADPH + H+ <=> Pimeloyl-[acyl-carrier protein] methyl ester + NADP+ (R10122, EC 1.3.1.10). Catalysed by enoyl-[acyl-carrier protein] reductase I: fabI.
10) Pimeloyl-[acyl-carrier protein] methyl ester => Pimeloyl-[acyl-carrier protein]. Pimeloyl-[acyl-carrier protein] methyl ester + H2O <=> Pimeloyl-[acyl-carrier protein] + Methanol (R09725, EC 3.1.1.85). Catalysed by pimeloyl-[acyl-carrier protein] methyl ester esterase: bioH (LYB30171_00097).

Riboflavin biosynthesis, plants and bacteria, GTP => riboflavin/FMN/FAD (module M00125, complete in this genome):
1) GTP => 2,5-Diamino-6-(5-phospho-D-ribosylamino)pyrimidin-4(3H)-one. GTP + 4 H2O <=> Formate + 2,5-Diamino-6-(5-phospho-D-ribosylamino)pyrimidin-4(3H)-one + 2 Orthophosphate (R00425, EC 3.5.4.25). Catalysed by 3,4-dihydroxy 2-butanone 4-phosphate synthase / GTP cyclohydrolase II: ribBA (LYB30171_02251).
2) 2,5-Diamino-6-(5-phospho-D-ribosylamino)pyrimidin-4(3H)-one => 5-Amino-6-(5'-phosphoribosylamino)uracil. 2,5-Diamino-6-(5-phospho-D-ribosylamino)pyrimidin-4(3H)-one + H2O <=> 5-Amino-6-(5'-phosphoribosylamino)uracil + Ammonia (R03459, EC 3.5.4.26). Catalysed by diaminohydroxyphosphoribosylaminopyrimidine deaminase / 5-amino-6-(5-phosphoribosylamino)uracil reductase: ribD (LYB30171_02254).
3) 5-Amino-6-(5'-phosphoribosylamino)uracil => 5-Amino-6-(5'-phospho-D-ribitylamino)uracil. 5-Amino-6-(5'-phospho-D-ribitylamino)uracil + NADP+ <=> 5-Amino-6-(5'-phosphoribosylamino)uracil + NADPH + H+ (R03458, EC 1.1.1.193). Catalysed by diaminohydroxyphosphoribosylaminopyrimidine deaminase / 5-amino-6-(5-phosphoribosylamino)uracil reductase: ribD.
4) 5-Amino-6-(5'-phospho-D-ribitylamino)uracil => 5-Amino-6-(1-D-ribitylamino)uracil. 5-Amino-6-(5'-phospho-D-ribitylamino)uracil + H2O <=> 5-Amino-6-(1-D-ribitylamino)uracil + Orthophosphate (R07280, EC 3.1.3.104). Catalysed by FMN hydrolase / 5-amino-6-(5-phospho-D-ribitylamino)uracil phosphatase: yigB (LYB30171_02392).
5) New starting compound: D-Ribulose 5-phosphate => L-3,4-Dihydroxybutan-2-one 4-phosphate. D-Ribulose 5-phosphate <=> L-3,4-Dihydroxybutan-2-one 4-phosphate + Formate (R07281, EC 4.1.99.12). Catalysed by 3,4-dihydroxy 2-butanone 4-phosphate synthase / GTP cyclohydrolase II: ribBA.
6) 5-Amino-6-(1-D-ribitylamino)uracil + L-3,4-Dihydroxybutan-2-one 4-phosphate => 6,7-Dimethyl-8-(D-ribityl)lumazine. 5-Amino-6-(1-D-ribitylamino)uracil + L-3,4-Dihydroxybutan-2-one 4-phosphate <=> 6,7-Dimethyl-8-(D-ribityl)lumazine + 2 H2O + Orthophosphate (R04457, EC 2.5.1.78). Catalysed by 6,7-dimethyl-8-ribityllumazine synthase: ribH (LYB30171_02250).
7) 6,7-Dimethyl-8-(D-ribityl)lumazine => Riboflavin. 2 6,7-Dimethyl-8-(D-ribityl)lumazine <=> Riboflavin + 5-Amino-6-(1-D-ribitylamino)uracil (R00066, EC 2.5.1.9). Catalysed by riboflavin synthase: ribE (LYB30171_02252).
8) Riboflavin => FMN. ATP + Riboflavin <=> ADP + FMN (R00549, EC 2.7.1.26). Catalysed by riboflavin kinase / FMN adenylyltransferase: ribF (LYB30171_01686).
9) FMN => FAD. ATP + FMN <=> Diphosphate + FAD (R00161, EC 2.7.7.2). Catalysed by riboflavin kinase / FMN adenylyltransferase: ribF.

Tetrahydrofolate biosynthesis, GTP => THF (module M00126, complete in this genome):
1) GTP => Formamidopyrimidine nucleoside triphosphate. GTP + H2O <=> Formamidopyrimidine nucleoside triphosphate (R00428, EC 3.5.4.16). Catalysed by GTP cyclohydrolase IA: folE (LYB30171_02560); GTP cyclohydrolase IB: folE2 (LYB30171_01044).
2) Formamidopyrimidine nucleoside triphosphate => 2,5-Diaminopyrimidine nucleoside triphosphate. Formamidopyrimidine nucleoside triphosphate + H2O <=> 2,5-Diaminopyrimidine nucleoside triphosphate + Formate (R05046, EC 3.5.4.16). Catalysed by GTP cyclohydrolase IA: folE; GTP cyclohydrolase IB: folE2.
3) 2,5-Diaminopyrimidine nucleoside triphosphate <=> 2,5-Diamino-6-(5'-triphosphoryl-3',4'-trihydroxy-2'-oxopentyl)-amino-4-oxopyrimidine (R05048, EC 3.5.4.16). Catalysed by GTP cyclohydrolase IA: folE; GTP cyclohydrolase IB: folE2.
4) 2,5-Diamino-6-(5'-triphosphoryl-3',4'-trihydroxy-2'-oxopentyl)-amino-4-oxopyrimidine => 7,8-Dihydroneopterin 3'-triphosphate. 7,8-Dihydroneopterin 3'-triphosphate + H2O <=> 2,5-Diamino-6-(5'-triphosphoryl-3',4'-trihydroxy-2'-oxopentyl)-amino-4-oxopyrimidine (R04639, EC 3.5.4.16). Catalysed by GTP cyclohydrolase IA: folE; GTP cyclohydrolase IB: folE2.
5) 7,8-Dihydroneopterin 3'-triphosphate => Dihydroneopterin phosphate. Reaction R04638. No gene is listed for this step.
6) Dihydroneopterin phosphate => 7,8-Dihydroneopterin. Reaction R04621. No gene is listed for this step.
* Alternative to steps 5-6: 7,8-Dihydroneopterin 3'-triphosphate => 7,8-Dihydroneopterin. 7,8-Dihydroneopterin 3'-triphosphate + 3 H2O <=> 7,8-Dihydroneopterin + 3 Orthophosphate (R04620, EC 3.1.3.1). Catalysed by alkaline phosphatase: LYB30171_01964.
7) 7,8-Dihydroneopterin => 6-(Hydroxymethyl)-7,8-dihydropterin. 7,8-Dihydroneopterin <=> Glycolaldehyde + 6-(Hydroxymethyl)-7,8-dihydropterin (R03504, EC 4.1.2.25). Catalysed by 7,8-dihydroneopterin aldolase/epimerase/oxygenase: folB (LYB30171_00300).
8) 6-(Hydroxymethyl)-7,8-dihydropterin => 6-Hydroxymethyl-7,8-dihydropterin diphosphate. ATP + 6-(Hydroxymethyl)-7,8-dihydropterin <=> AMP + 6-Hydroxymethyl-7,8-dihydropterin diphosphate (R03503, EC 2.7.6.3). Catalysed by 2-amino-4-hydroxy-6-hydroxymethyldihydropteridine diphosphokinase: folK_1 (LYB30171_00302), folK_2 (LYB30171_01610).
9) From the product of step 7: 6-(Hydroxymethyl)-7,8-dihydropterin => Dihydropteroate. 6-(Hydroxymethyl)-7,8-dihydropterin + 4-Aminobenzoate <=> Dihydropteroate + H2O (R03066, EC 2.5.1.15). Catalysed by dihydropteroate synthase: folP (LYB30171_01933).
10) From the product of step 8: 6-Hydroxymethyl-7,8-dihydropterin diphosphate => Dihydropteroate. 6-Hydroxymethyl-7,8-dihydropterin diphosphate + 4-Aminobenzoate <=> Diphosphate + Dihydropteroate (R03067, EC 2.5.1.15). Catalysed by dihydropteroate synthase: folP.
11) Dihydropteroate => Dihydrofolate. ATP + Dihydropteroate + L-Glutamate <=> ADP + Orthophosphate + Dihydrofolate (R02237, EC 6.3.2.12, 6.3.2.17). Catalysed by dihydrofolate synthase / folylpolyglutamate synthase: folC (LYB30171_02016).
12) Dihydrofolate <=> Tetrahydrofolate. Tetrahydrofolate + NAD+ <=> Dihydrofolate + NADH + H+ (R00936, EC 1.5.1.3). Catalysed by dihydrofolate reductase: dhfrIII (LYB30171_02140). Alternatively: Tetrahydrofolate + NADP+ <=> Dihydrofolate + NADPH + H+ (R00939, EC 1.5.1.3). Catalysed by dihydrofolate reductase: dhfrIII.

Pyrimidine ribonucleotide biosynthesis, UMP => UDP/UTP,CDP/CTP (module M00052, complete in this genome):
1) UMP <=> UDP. ATP + UMP <=> ADP + UDP (R00158, EC 2.7.4.22). Catalysed by uridylate kinase: pyrH (LYB30171_01739).
2) UDP <=> UTP. ATP + UDP <=> ADP + UTP (R00156, EC 2.7.4.6). Catalysed by nucleoside-diphosphate kinase: ndk (LYB30171_01334).
3) UTP => CTP. ATP + UTP + Ammonia <=> ADP + Orthophosphate + CTP (R00571, EC 6.3.4.2). Catalysed by CTP synthase: pyrG (LYB30171_01950). Alternatively: ATP + UTP + L-Glutamine + H2O <=> ADP + Orthophosphate + CTP + L-Glutamate (R00573, EC 6.3.4.2). Catalysed by CTP synthase: pyrG.
4) CTP <=> CDP. ATP + CDP <=> ADP + CTP (R00570, EC 2.7.4.6). Catalysed by nucleoside-diphosphate kinase: ndk.

NAD biosynthesis, aspartate => quinolinate => NAD (module M00115, complete in this genome):
1) L-Aspartate => Iminoaspartate. L-Aspartate + Oxygen <=> Iminoaspartate + Hydrogen peroxide (R00481, EC 1.4.3.16). Catalysed by L-aspartate oxidase: LYB30171_00471.
2) Iminoaspartate => Quinolinate. Quinolinate + 2 H2O + Orthophosphate <=> Iminoaspartate + Glycerone phosphate (R04292, EC 2.5.1.72). Catalysed by quinolinate synthase: nadA (LYB30171_00470).
3) Quinolinate => Nicotinate D-ribonucleotide. Nicotinate D-ribonucleotide + Diphosphate + CO2 <=> Quinolinate + 5-Phospho-alpha-D-ribose 1-diphosphate (R03348, EC 2.4.2.19). Catalysed by nicotinate-nucleotide pyrophosphorylase (carboxylating): nadC (LYB30171_00885).
4) Nicotinate D-ribonucleotide => Deamino-NAD+. ATP + Nicotinate D-ribonucleotide <=> Diphosphate + Deamino-NAD+ (R03005, EC 2.7.7.18). Catalysed by nicotinate-nucleotide adenylyltransferase: nadD (LYB30171_01791).
5) Deamino-NAD+ => NAD+. ATP + Deamino-NAD+ + Ammonia <=> AMP + Diphosphate + NAD+ (R00189, EC 6.3.1.5). Catalysed by NAD+ synthase: nadE_1 (LYB30171_01657), nadE_2 (LYB30171_02211).

Coenzyme A biosynthesis, pantothenate => CoA (module M00120, complete in this genome):
1) Pantothenate => D-4'-Phosphopantothenate. ATP + Pantothenate <=> ADP + D-4'-Phosphopantothenate (R03018, EC 2.7.1.33). Catalysed by type III pantothenate kinase: coaX (LYB30171_02363).
2) D-4'-Phosphopantothenate => (R)-4'-Phosphopantothenoyl-L-cysteine. CTP + D-4'-Phosphopantothenate + L-Cysteine <=> CMP + Diphosphate + (R)-4'-Phosphopantothenoyl-L-cysteine (R04231, EC 6.3.2.5). Catalysed by phosphopantothenoylcysteine decarboxylase / phosphopantothenate---cysteine ligase: coaBC_1 (LYB30171_02476).
3) (R)-4'-Phosphopantothenoyl-L-cysteine => Pantetheine 4'-phosphate. (R)-4'-Phosphopantothenoyl-L-cysteine <=> Pantetheine 4'-phosphate + CO2 (R03269, EC 4.1.1.36). Catalysed by phosphopantothenoylcysteine decarboxylase / phosphopantothenate---cysteine ligase: coaBC_1.
4) Pantetheine 4'-phosphate => Dephospho-CoA. ATP + Pantetheine 4'-phosphate <=> Diphosphate + Dephospho-CoA (R03035, EC 2.7.7.3). Catalysed by pantetheine-phosphate adenylyltransferase: coaD (LYB30171_00927).
5) Dephospho-CoA => CoA. ATP + Dephospho-CoA <=> ADP + CoA (R00130, EC 2.7.1.24). Catalysed by dephospho-CoA kinase: coaE (LYB30171_02222).

Biotin biosynthesis, pimeloyl-ACP/CoA => biotin (module M00123, complete in this genome):
1) Pimeloyl-[acyl-carrier protein] => 8-Amino-7-oxononanoate. Pimeloyl-[acyl-carrier protein] + L-Alanine <=> 8-Amino-7-oxononanoate + Acyl-carrier protein + CO2 (R10124, EC 2.3.1.47). Catalysed by 8-amino-7-oxononanoate synthase: bioF (LYB30171_00096).
2) New starting compound: Pimeloyl-CoA => 8-Amino-7-oxononanoate. Pimeloyl-CoA + L-Alanine <=> 8-Amino-7-oxononanoate + CoA + CO2 (R03210, EC 2.3.1.47). Catalysed by 8-amino-7-oxononanoate synthase: bioF.
3) 8-Amino-7-oxononanoate => 7,8-Diaminononanoate. S-Adenosyl-L-methionine + 8-Amino-7-oxononanoate <=> S-Adenosyl-4-methylthio-2-oxobutanoate + 7,8-Diaminononanoate (R03231, EC 2.6.1.62). Catalysed by adenosylmethionine---8-amino-7-oxononanoate aminotransferase: bioA (LYB30171_02158).
4) 7,8-Diaminononanoate => Dethiobiotin. ATP + 7,8-Diaminononanoate + CO2 <=> ADP + Orthophosphate + Dethiobiotin (R03182, EC 6.3.3.3). Catalysed by dethiobiotin synthetase: bioD1 (LYB30171_00443).
5) Dethiobiotin => Biotin. Dethiobiotin + Sulfur donor + 2 S-Adenosyl-L-methionine + 2 e- + 2 H+ <=> Biotin + 2 L-Methionine + 2 5'-Deoxyadenosine (R01078, EC 2.8.1.6). Catalysed by biotin synthase: bioB (LYB30171_00095).

Adenine ribonucleotide biosynthesis, IMP => ADP,ATP (module M00049, complete in this genome):
1) IMP => N6-(1,2-Dicarboxyethyl)-AMP. GTP + IMP + L-Aspartate <=> GDP + Orthophosphate + N6-(1,2-Dicarboxyethyl)-AMP (R01135, EC 6.3.4.4). Catalysed by adenylosuccinate synthase: purA (LYB30171_01925).
2) N6-(1,2-Dicarboxyethyl)-AMP => AMP. N6-(1,2-Dicarboxyethyl)-AMP <=> Fumarate + AMP (R01083, EC 4.3.2.2). Catalysed by adenylosuccinate lyase: purB (LYB30171_01486).
3) AMP => ADP. ATP + AMP <=> 2 ADP (R00127, EC 2.7.4.3). Catalysed by adenylate kinase: adk (LYB30171_00559).
4) ADP => ATP. ATP + NDP <=> ADP + Nucleoside triphosphate (R00331, EC 2.7.4.6). Catalysed by nucleoside-diphosphate kinase: ndk.

Lipoic acid biosynthesis, plants and bacteria, octanoyl-ACP => dihydrolipoyl-E2/H (module M00881, complete in this genome):
1) Octanoyl-[acp] => [Lipoyl-carrier protein E2]-N6-octanoyl-L-lysine. Octanoyl-[acp] + Lipoyl-carrier protein E2 <=> [Lipoyl-carrier protein E2]-N6-octanoyl-L-lysine + Acyl-carrier protein (R12427, EC 2.3.1.181). Catalysed by lipoyl(octanoyl) transferase: lipB (LYB30171_02402).
2) [Lipoyl-carrier protein E2]-N6-octanoyl-L-lysine => Enzyme N6-(dihydrolipoyl)lysine. [Lipoyl-carrier protein E2]-N6-octanoyl-L-lysine + [Fe-S] cluster scaffold protein carrying a [4Fe-4S]2+ cluster + 2 S-Adenosyl-L-methionine + 2 Reduced [2Fe-2S] ferredoxin + 8 H+ <=> Enzyme N6-(dihydrolipoyl)lysine + [Fe-S] cluster scaffold protein + 2 Hydrogen sulfide + 4 Fe2+ + 2 L-Methionine + 2 5'-Deoxyadenosine + 2 Oxidized [2Fe-2S] ferredoxin (R12423, EC 2.8.1.8). Catalysed by lipoyl synthase: lipA (LYB30171_02401).
3) From the substrate of step 1: Octanoyl-[acp] => [Glycine cleavage system H]-N6-octanoyl-L-lysine. Octanoyl-[acp] + Glycine cleavage system H <=> [Glycine cleavage system H]-N6-octanoyl-L-lysine + Acyl-carrier protein (R12428, EC 2.3.1.181). Catalysed by lipoyl(octanoyl) transferase: lipB.
4) [Glycine cleavage system H]-N6-octanoyl-L-lysine => Dihydrolipoylprotein. [Glycine cleavage system H]-N6-octanoyl-L-lysine + [Fe-S] cluster scaffold protein carrying a [4Fe-4S]2+ cluster + 2 S-Adenosyl-L-methionine + 2 Reduced [2Fe-2S] ferredoxin + 8 H+ <=> Dihydrolipoylprotein + [Fe-S] cluster scaffold protein + 2 Hydrogen sulfide + 4 Fe2+ + 2 L-Methionine + 2 5'-Deoxyadenosine + 2 Oxidized [2Fe-2S] ferredoxin (R12424, EC 2.8.1.8). Catalysed by lipoyl synthase: lipA.

Glutathione biosynthesis, glutamate => glutathione (module M00118, complete in this genome):
1) L-Glutamate => gamma-L-Glutamyl-L-cysteine. ATP + L-Glutamate + L-Cysteine <=> ADP + Orthophosphate + gamma-L-Glutamyl-L-cysteine (R00894, EC 6.3.2.2). Catalysed by glutamate---cysteine ligase: egtA (LYB30171_00316).
2) gamma-L-Glutamyl-L-cysteine => Glutathione. ATP + gamma-L-Glutamyl-L-cysteine + Glycine <=> ADP + Orthophosphate + Glutathione (R00497, EC 6.3.2.3). Catalysed by glutathione synthase: gshB_1 (LYB30171_01194), gshB_2 (LYB30171_02167).

Ubiquinone biosynthesis, prokaryotes, chorismate (+ polyprenyl-PP) => ubiquinol (module M00117, partly present):
1) Chorismate <=> 4-Hydroxybenzoate. 4-Hydroxybenzoate + Pyruvate <=> Chorismate (R01302, EC 4.1.3.40). Catalysed by chorismate lyase / 3-hydroxybenzoate synthase: rapK (LYB30171_00206).
2) 4-Hydroxybenzoate + all-trans-Polyprenyl diphosphate => 4-Hydroxy-3-polyprenylbenzoate. all-trans-Polyprenyl diphosphate + 4-Hydroxybenzoate <=> 4-Hydroxy-3-polyprenylbenzoate + Diphosphate (R05000, EC 2.5.1.39). Catalysed by 4-hydroxybenzoate polyprenyltransferase: ubiA (LYB30171_00093).
3) 4-Hydroxy-3-polyprenylbenzoate => 2-Polyprenylphenol. 2-Polyprenylphenol + CO2 <=> 4-Hydroxy-3-polyprenylbenzoate (R04985, EC 4.1.1.98). Catalysed by 4-hydroxy-3-polyprenylbenzoate decarboxylase: ubiD (LYB30171_00479).
4) 2-Polyprenylphenol => 2-Polyprenyl-6-hydroxyphenol. Reaction R08768. No gene is listed for this step.
5) 2-Polyprenyl-6-hydroxyphenol => 2-Polyprenyl-6-methoxyphenol. 2-Polyprenyl-6-hydroxyphenol + S-Adenosyl-L-methionine <=> 2-Polyprenyl-6-methoxyphenol + S-Adenosyl-L-homocysteine (R08769, EC 2.1.1.222). Catalysed by 2-polyprenyl-6-hydroxyphenyl methylase / 3-demethylubiquinone-9 3-methyltransferase: ubiG (LYB30171_01041).
6) 2-Polyprenyl-6-methoxyphenol => 2-Methoxy-6-all-trans-polyprenyl-1,4-benzoquinol. 2-Polyprenyl-6-methoxyphenol + Oxygen <=> 2-Methoxy-6-all-trans-polyprenyl-1,4-benzoquinol + H2O (R12658, EC 1.14.13.-). Catalysed by 2-octaprenyl-6-methoxyphenol hydroxylase: ubiH (LYB30171_02130).
